One subsystem of 213.62 (emmamglass/Bacterial_Pathogens_GENRE_Database), a genome-scale metabolic model of Helicobacter cinaedi: 4 reactions and 6 genes.
The model file names no subsystems; reactions are grouped by the subsystem or pathway that their identifiers have in BiGG, VMH, KEGG or MetaCyc, so a group may be only a fragment of its pathway.
The model names genes by KEGG entries, such as dau:Daud_2046. These are probably homologs, not this organism's own genes.

- 5'-Deoxy-5-fluorocytidine + H2O + H+ <-> Doxifluridine + NH3 in the cytosol. 5'-deoxy-5-fluorocytidine aminohydrolase (EC 3.5.4.5), encoded by dau:Daud_2046.
- 6-Thioinosine 5'-monophosphate + H2O + NAD <-> 6-Thioxanthine 5'-monophosphate + NADH + H+ in the cytosol. 6-thioinosine 5'-monophosphate:NAD+ oxidoreductase (EC 1.1.1.205), encoded by cau:Caur_0616 or hcp:HCN_0165.
- H2O + ATP + L-Glutamine + 6-Thioxanthine 5'-monophosphate <-> 6-Thioguanosine monophosphate + PPi + AMP + L-Glutamate + 3 H+ in the cytosol. 6-Thioxanthine 5'-Monophosphate:L-Glutamine Amido-Ligase (Amp-Forming) (EC 6.3.5.2), encoded by hcb:HCBAA847_0923 or pel:SAR11G3_00916.
- 2-Fluoro-3-ureidopropionic acid + H2O + 2 H+ -> alpha-Fluoro-beta-alanine + CO2 + NH3 in the cytosol. alpha-fluoro-beta-ureidopropionic acid amidohydrolase (EC 3.5.1.6), encoded by hhe:HH_1352.

Subsystem: Drug metabolism - other enzymes